Vitamin D in Homo sapiens
Subsystem of Block_7_Print_Model (tkn-tub/bioelectrodynamics), a genome-scale metabolic model of Homo sapiens. It holds 4 reactions.
The model file names no subsystems; reactions are grouped by the subsystem or pathway that their identifiers have in BiGG, VMH, KEGG or MetaCyc, so a group may be only a fragment of its pathway.

1. 1-Alpha, 24R, 25-Vitamin D-Hydroxylase (D2)
   1-Alpha,25-Dihydroxyvitamin D2 + H+ + NADPH + Oxygen => 1-Alpha,24R,25-Trihydroxyvitamin D2 + H2O + NADP+  (mitochondrion)

2. Previtamin D3 Formation
   Cholesta-5,7-Dien-3Beta-Ol => Previtamin D3  (cytoplasm)

3. Tachysterol 3 Formation, EC 1.8.1.9
   Previtamin D3 => Tachysterol 3  (cytoplasm)

4. Vitamin D3 Formation
   Previtamin D3 => Calciol  (cytoplasm)